One subsystem of SvH2_transposed_filled_constrained (YahyaFarooqi/AntiGEM), a genome-scale metabolic model of Bacillus subtilis subsp. subtilis str. 168: 8 reactions and 12 genes.
The model file names no subsystems; reactions are grouped by the subsystem or pathway that their identifiers have in BiGG, VMH, KEGG or MetaCyc, so a group may be only a fragment of its pathway.

reaction | equation | compartment | EC | gene rule | PMID
Glucose-6-phosphate isomerase | D-Glucose 6-phosphate → D-Fructose 6-phosphate | cytosol | 5.3.1.9 | pgi | -
Phosphofructokinase | ATP + D-Fructose 6-phosphate → ADP + D-Fructose 1,6-bisphosphate + H+ | cytosol | 2.7.1.11 | pfkA | -
Fructose-bisphosphate aldolase | D-Fructose 1,6-bisphosphate → Dihydroxyacetone phosphate + Glyceraldehyde 3-phosphate | cytosol | 4.1.2.13 | iolJ or fbaA | -
Triose-phosphate isomerase | Dihydroxyacetone phosphate → Glyceraldehyde 3-phosphate | cytosol | 5.3.1.1 | tpiA | -
Glyceraldehyde-3-phosphate dehydrogenase | Glyceraldehyde 3-phosphate + NAD+ + Phosphate → 3-Phospho-D-glyceroyl phosphate + H+ + NADH | cytosol | 1.2.1.12, 1.2.1.59 | gapA | -
Glyceraldehyde-3-phosphate dehydrogenase (NAD(P)+) (phosphorylating) | 3-Phospho-D-glyceroyl phosphate + H+ + NADPH → Glyceraldehyde 3-phosphate + NADP+ + Phosphate | cytosol | 1.2.1.13, 1.2.1.59 | gapB | -
Phosphoglycerate kinase | 3-Phospho-D-glyceroyl phosphate + ADP → 3-Phospho-D-glycerate + ATP | cytosol | 2.7.2.3 | pgk | -
Pyruvate dehydrogenase | CoA + NAD+ + Pyruvate → Acetyl-CoA + CO2 + NADH | cytosol | 1.8.1.4, 1.2.1.51, 1.2.4.1, 2.3.1.12 | pdhA and pdhB and pdhC and pdhD | -

Genes: iolJ, fbaA, gapA, gapB, pgi, tpiA, pdhA, pdhB, pdhC, pdhD, pfkA, pgk

Subsystem: Glycolysis / Gluconeogenesis